Lipopolysaccharide biosynthesis in Bacteroides vulgatus ERR1022458
Subsystem of AGORA2 Bacteroides vulgatus ERR1022458, a genome-scale metabolic model of Bacteroides vulgatus ERR1022458, version 2.01. It holds 30 reactions and 11 genes.

1. 3-deoxy-D-manno-octulosonic-acid 8-phosphate synthease, reversible, EC 2.5.1.55
   D-Arabinose 5-phosphate + Water + Phosphoenolpyruvate ⇌ 3-Deoxy-D-manno-octulosonate 8-phosphate + hydrogenphosphate  (cytosol)
   Genes: ERR1022458.contigs.RAST.CDS.2261
   MetaNetX MNXR3176

2. 3-deoxy-manno-octulosonate-8-phosphatase, EC 3.1.3.45
   Water + 3-Deoxy-D-manno-octulosonate 8-phosphate → 3-Deoxy-D-manno-2-octulosonate + hydrogenphosphate  (cytosol)
   Genes: ERR1022458.contigs.RAST.CDS.3615
   MetaNetX MNXR3175

3. 3-deoxy-manno-octulosonate cytidylyltransferase, EC 2.7.7.38
   CTP + 3-Deoxy-D-manno-2-octulosonate → CMP-3-deoxy-D-manno-octulosonate + Diphosphate  (cytosol)
   Genes: ERR1022458.contigs.RAST.CDS.4148 or ERR1022458.contigs.RAST.CDS.3059
   MetaNetX MNXR69298

4. 3-deoxy-D-manno-octulosonic acid transferase, EC 2.4.99.13
   CMP-3-deoxy-D-manno-octulosonate + KDO-lipid IV(A) ⇌ CMP + proton + KDO(2)-lipid IV(A)  (cytosol)
   MetaNetX MNXR3620

5. Endotoxin Synthesis (lauroyl transferase), EC 2.3.1.-
   Dodecanoyl-ACP (n-C12:0ACP) + KDO(2)-lipid IV(A) → acyl carrier protein + KDO(2)-lipid IV(A) with laurate  (cytosol)
   Genes: ERR1022458.contigs.RAST.CDS.2855
   MetaNetX MNXR37169

6. Endotoxin Synthesis (myristoyl transferase), EC 2.3.1.-
   KDO(2)-lipid IV(A) with laurate + Myristoyl-ACP (n-C14:0ACP) → acyl carrier protein + KDO(2)-lipid (A)  (cytosol)
   MetaNetX MNXR26675

7. heptosyltransferase I (LPS core synthesis), EC 2.4.1.-
   ADP-L-glycero-D-manno-heptose + KDO(2)-lipid (A) → ADP + proton + heptosyl-kdo2-lipidA  (cytosol)
   MetaNetX MNXR2941

8. heptosyltransferase II (LPS core synthesis), EC 2.4.1.-
   ADP-L-glycero-D-manno-heptose + heptosyl-kdo2-lipidA → ADP + proton + heptosyl-heptosyl-kdo2-lipidA  (cytosol)
   MetaNetX MNXR2942

9. LPS heptose kinase I (LPS core synthesis), EC 2.7.1.166
   ATP + heptosyl-heptosyl-kdo2-lipidA → ADP + proton + phospho-heptosyl-heptosyl-kdo2-lipidA  (cytosol)
   MetaNetX MNXR69227

10. heptosyltransferase III (LPS core synthesis), EC 2.4.1.-
   ADP-L-glycero-D-manno-heptose + phospho-heptosyl-heptosyl-kdo2-lipidA → ADP + proton + heptosyl-phospho-heptosyl-heptosyl-kdo2-lipidA  (cytosol)
   MetaNetX MNXR83108

11. LPS heptose kinase II (LPS core synthesis), EC 2.7.1.167
   ATP + heptosyl-phospho-heptosyl-heptosyl-kdo2-lipidA → ADP + proton + phospho-heptosyl-phospho-heptosyl-heptosyl-kdo2-lipidA  (cytosol)
   MetaNetX MNXR69228

12. 3-deoxy-D-manno-octulosonic acid transferase III (LPS core biosynthesis), EC 2.4.99.12
   CMP-3-deoxy-D-manno-octulosonate + phospho-heptosyl-phospho-heptosyl-heptosyl-kdo2-lipidA → CMP + proton + kdo-phospho-heptosyl-phospho-heptosyl-heptosyl-kdo2-lipidA  (cytosol)
   MetaNetX MNXR69478

13. rhamnosyltransferase I (LPS core biosynthesis), EC 2.4.1.-
   dTDP-L-rhamnose + kdo-phospho-heptosyl-phospho-heptosyl-heptosyl-kdo2-lipidA → dTDP + proton + inner core oligosaccharide lipid A (E coli)  (cytosol)
   MetaNetX MNXR94267

14. glucosyltransferase I (LPS core synthesis), EC 2.4.1.-
   inner core oligosaccharide lipid A (E coli) + UDPglucose → glucosyl-inner core oligosaccharide lipid A + proton + UDP  (cytosol)
   MetaNetX MNXR94192

15. galactosyltransferase I (LPS core synthesis), EC 2.4.1.-
   glucosyl-inner core oligosaccharide lipid A + UDPglucose → galactosyl-glucosyl-inner core oligosaccharide lipid A + proton + UDP  (cytosol)
   MetaNetX MNXR69104

16. glucosyltransferase II (LPS core synthesis), EC 2.4.1.-
   galactosyl-glucosyl-inner core oligosaccharide lipid A + UDPglucose → glucosyl-galactosyl-glucosyl-inner core oligosaccharide lipid A + proton + UDP  (cytosol)
   MetaNetX MNXR69158

17. glucosyltransferase III (LPS core synthesis), EC 2.4.1.-
   glucosyl-galactosyl-glucosyl-inner core oligosaccharide lipid A + UDPglucose → glucosyl-glucosyl-galactosyl-glucosyl-inner core oligosaccharide lipid A + proton + UDP  (cytosol)
   MetaNetX MNXR69159

18. heptosyltransferase IV (LPS core synthesis), EC 2.4.1.56
   ADP-L-glycero-D-manno-heptose + glucosyl-glucosyl-galactosyl-glucosyl-inner core oligosaccharide lipid A → ADP + core oligosaccharide lipid A + proton  (cytosol)
   MetaNetX MNXR83109

19. 3-deoxy-D-manno-octulosonic acid transferase, EC 2.4.99.12
   CMP-3-deoxy-D-manno-octulosonate + 2,3,23-Tetrakis(beta-hydroxymyristoyl)-D-glucosaminyl-1,6-beta-D-glucosamine 1,4-bisphosphate → CMP + proton + KDO-lipid IV(A)  (cytosol)
   MetaNetX MNXR3619

20. sedoheptulose 7-phosphate isomerase (reversible), EC 5.3.1.-
   Sedoheptulose 7-phosphate ⇌ D-Glycero-D-manno-heptose 7-phosphate  (cytosol)
   MetaNetX MNXR19002

21. D-glycero-D-manno-heptose 7-phosphate kinase, EC 2.7.1.167, 2.7.7.70
   ATP + D-Glycero-D-manno-heptose 7-phosphate → ADP + D-Glycero-D-manno-heptose 1,7-bisphosphate + proton  (cytosol)
   MetaNetX MNXR58824

22. D-glycero-D-manno-heptose 1,7-bisphosphate phosphatase, EC 3.1.3.82, 3.1.3.83
   D-Glycero-D-manno-heptose 1,7-bisphosphate + Water → D-Glycero-D-manno-heptose 1-phosphate + hydrogenphosphate  (cytosol)
   MetaNetX MNXR2786

23. D-glycero-D-manno-hepose 1-phosphate adenyltransferase, EC 2.7.1.167, 2.7.7.70
   ATP + D-Glycero-D-manno-heptose 1-phosphate + proton → ADP-D-glycero-D-manno-heptose + Diphosphate  (cytosol)
   MetaNetX MNXR74523

24. ADP-D-glycero-D-manno-heptose epimerase, EC 5.1.3.20
   ADP-D-glycero-D-manno-heptose → ADP-L-glycero-D-manno-heptose  (cytosol)
   MetaNetX MNXR74422

25. dTDP-4-dehydrorhamnose reductase, reversible, EC 1.1.1.133
   dTDP-4-dehydro-6-deoxy-L-mannose(2-) + proton + Nicotinamide adenine dinucleotide phosphate - reduced ⇌ dTDP-L-rhamnose + Nicotinamide adenine dinucleotide phosphate  (cytosol)
   Genes: ERR1022458.contigs.RAST.CDS.3711 or ERR1022458.contigs.RAST.CDS.1276
   MetaNetX MNXR69950

26. UDP-3-O-acetylglucosamine deacetylase, EC 3.5.1.108
   Water + UDP-3-O-(3-hydroxytetradecanoyl)-N-acetylglucosamine → Acetate + UDP-3-O-(3-hydroxytetradecanoyl)-D-glucosamine  (cytosol)
   MetaNetX MNXR56025

27. UDP-3-O-(3-hydroxymyristoyl)glucosamine acyltransferase, EC 2.3.1.191
   (R)-3-Hydroxytetradecanoyl-[acyl-carrier protein] + UDP-3-O-(3-hydroxytetradecanoyl)-D-glucosamine → acyl carrier protein + proton + UDP-2,3-bis(3-hydroxytetradecanoyl)glucosamine  (cytosol)
   Genes: ERR1022458.contigs.RAST.CDS.1299
   MetaNetX MNXR38093

28. Lipid A disaccaride synthase, EC 2.4.1.182
   2,3-Bis(3-hydroxytetradecanoyl)-beta-D-glucosaminyl 1-phosphate + UDP-2,3-bis(3-hydroxytetradecanoyl)glucosamine → proton + Lipid A Disaccharide + UDP  (cytosol)
   Genes: ERR1022458.contigs.RAST.CDS.735
   MetaNetX MNXR55674

29. Tetraacyldisaccharide 4kinase, EC 2.7.1.130
   ATP + Lipid A Disaccharide → ADP + proton + 2,3,23-Tetrakis(beta-hydroxymyristoyl)-D-glucosaminyl-1,6-beta-D-glucosamine 1,4-bisphosphate  (cytosol)
   Genes: ERR1022458.contigs.RAST.CDS.48
   MetaNetX MNXR5010

30. UDP-sugar hydrolase, EC 3.6.1.45
   Water + UDP-2,3-bis(3-hydroxytetradecanoyl)glucosamine → 2 proton + 2,3-Bis(3-hydroxytetradecanoyl)-beta-D-glucosaminyl 1-phosphate + UMP  (cytosol)
   Genes: ERR1022458.contigs.RAST.CDS.346
   MetaNetX MNXR5314

Genes: ERR1022458.contigs.RAST.CDS.2855, ERR1022458.contigs.RAST.CDS.4148, ERR1022458.contigs.RAST.CDS.3059, ERR1022458.contigs.RAST.CDS.3615, ERR1022458.contigs.RAST.CDS.2261, ERR1022458.contigs.RAST.CDS.735, ERR1022458.contigs.RAST.CDS.3711, ERR1022458.contigs.RAST.CDS.1276, ERR1022458.contigs.RAST.CDS.48, ERR1022458.contigs.RAST.CDS.1299, ERR1022458.contigs.RAST.CDS.346